645463.57 (emmamglass/PATHGENN): Pentose and glucuronate interconversions
Organism: Clostridioides difficile R20291
8 reactions and 17 genes.
The model file names no subsystems; reactions are grouped by the subsystem or pathway that their identifiers have in BiGG, VMH, KEGG or MetaCyc, so a group may be only a fragment of its pathway.
Identifiers like lrs:PX52LOC_00995 are KEGG genes, often of other species, which seem to stand in for this genome's matching genes.

- 2-Dehydro-3-deoxy-D-xylonate ⇌ Pyruvate + Glycolaldehyde in the cytosol. 2-Dehydro-3-Deoxy-D-Pentonate Glycolaldehyde-Lyase (Pyruvate-Forming) (EC 4.1.2.28), encoded by lrs:PX52LOC_00995 or cdc:CD196_2789.
- Xylitol + NAD ⇌ D-Lyxulose + NADH + H+ in the cytosol. 2,3-cis-polyol(DPN) dehydrogenase (C3-5) (EC 1.1.1.9), encoded by cdc:CD196_0447 or cdc:CD196_2166 or cdc:CD196_2167 or cdc:CD196_2134.
- alpha-D-Xylose ⇌ D-Lyxulose in the cytosol. D-xylose aldose-ketose-isomerase (EC 5.3.1.5), encoded by cdc:CD196_2851.
- ATP + D-Lyxulose ⇌ ADP + H+ + D-Xylulose5-phosphate in the cytosol. Xylulokinase (EC 2.7.1.17), encoded by cdc:CD196_2852.
- L-ribulose-5-phosphate ⇌ D-Xylulose5-phosphate in the cytosol. L-ribulose-5-phosphate 4-epimerase (EC 5.1.3.4), encoded by cdc:CD196_0046 or cdc:CD196_2133.
- UTP + Glucose-1-phosphate ⇌ PPi + UDP-glucose in the cytosol. GALU (EC 2.7.7.9), encoded by cdf:CD630_27150 or cdf:CD630_34880.
- D-Altronate → 2-keto-3-deoxygluconate + H2O in the cytosol. D-Altronate Hydro-Lyase (2-Dehydro-3-Deoxy-D-Gluconate-Forming) (EC 4.2.1.7), encoded by cdc:CD196_2721 or cdc:CD196_2792 or cdf:CD630_28710 or cdf:CD630_30020.
- 2,5-Dioxopentanoate + H2O + NADP ⇌ NADPH + 2-Oxoglutarate + 2 H+ in the cytosol. 2,5-dioxopentanoate:NADP+ 5-oxidoreductase (EC 1.2.1.26, 1.2.1.3), encoded by cdc:CD196_2070.

Genes: lrs:PX52LOC_00995, cdc:CD196_2789, cdc:CD196_0447, cdc:CD196_2166, cdc:CD196_2167, cdc:CD196_2134, cdc:CD196_0046, cdc:CD196_2133, cdf:CD630_27150, cdf:CD630_34880, cdc:CD196_2851, cdc:CD196_2721, cdc:CD196_2792, cdf:CD630_28710, cdf:CD630_30020, cdc:CD196_2070, cdc:CD196_2852